A KEGG organism pathway
Organism: Polaribacter sp. Q13 (Prokaryotes > Bacteria > Bacteroidota > Polaribacter)
Projected from a reference pathway through KEGG orthologs, so not all of it need apply to this organism.

[Reactions]
4-Hydroxy-2-oxopentanoate => Pyruvate + Acetaldehyde. Acetaldehyde + Pyruvate <=> 4-Hydroxy-2-oxopentanoate (R00750, EC 4.1.3.39). Catalysed by 4-hydroxy 2-oxovalerate aldolase: JOP69_08725.
trans-Cinnamate => cis-3-(3-Carboxyethenyl)-3,5-cyclohexadiene-1,2-diol. trans-Cinnamate + Oxygen + NADH + H+ <=> cis-3-(3-Carboxyethenyl)-3,5-cyclohexadiene-1,2-diol + NAD+ (R06783, EC 1.14.12.19). Catalysed by 3-phenylpropionate/trans-cinnamate dioxygenase ferredoxin reductase component: JOP69_01850.
epsilon-Caprolactone => 6-Hydroxyhexanoic acid. epsilon-Caprolactone + H2O <=> 6-Hydroxyhexanoic acid (R03751, EC 3.1.1.17). Catalysed by gluconolactonase: JOP69_09810, JOP69_16235.
Phenylpropanoate => cis-3-(Carboxy-ethyl)-3,5-cyclo-hexadiene-1,2-diol. Phenylpropanoate + Oxygen + NADH + H+ <=> cis-3-(Carboxy-ethyl)-3,5-cyclo-hexadiene-1,2-diol + NAD+ (R06782, EC 1.14.12.19). Catalysed by 3-phenylpropionate/trans-cinnamate dioxygenase ferredoxin reductase component: JOP69_01850.

Name of this pathway: Degradation of aromatic compounds - Polaribacter sp. Q13
KEGG pathway polq01220
Class: Pathway map
